One subsystem of KBase model GCF_000269945.1, a genome-scale metabolic model of Lactococcus garvieae Lg2: 3 reactions and 4 genes.
The model file names no subsystems; reactions are grouped by the subsystem or pathway that their identifiers have in BiGG, VMH, KEGG or MetaCyc, so a group may be only a fragment of its pathway.

reaction | equation | compartment | EC | gene rule | PMID
ATP:D-fructose-6-phosphate 1-phosphotransferase | ATP + D-fructose-6-phosphate <-> ADP + H+ + D-fructose-1,6-bisphosphate | cytosol | 2.7.1.11 | LCGL_RS16595 | -
D-Fructose-1,6-bisphosphate 1-phosphohydrolase | H2O + D-fructose-1,6-bisphosphate -> Phosphate + D-fructose-6-phosphate | cytosol | 3.1.3.11 | LCGL_RS17340 | -
D-fructose-1,6-bisphosphate D-glyceraldehyde-3-phosphate-lyase (glycerone-phosphate-forming) | D-fructose-1,6-bisphosphate <-> Glycerone-phosphate + Glyceraldehyde3-phosphate | cytosol | 4.1.2.13 | LCGL_RS18325 and LCGL_RS17290 | -

Genes: LCGL_RS16595, LCGL_RS17340, LCGL_RS18325, LCGL_RS17290

Subsystem: Methane metabolism